Path2Models BMID000000141592: Tryptophan metabolism
Organism: Ramlibacter tataouinensis (strain ATCC BAA-407 / DSM 14655 / LMG 21543 / TTB310)
27 reactions and 33 genes.
The model assigns no subsystems; reactions are grouped by the KEGG pathway of their KEGG reaction, so a group may be only a fragment of its pathway. Arrows are two-way because the pipeline did not curate directions.

1. (S)-3-Hydroxybutanoyl-CoA hydro-lyase (MNXR1863_i), EC 4.2.1.-, 4.2.1.116, 4.2.1.17, 4.2.1.55
   H2O + crotonoyl-CoA(4-) <=> (S)-3-hydroxybutanoyl-CoA(4-)  (intracellular)
   Genes: Rta_34370 or Rta_36460 or MetaCyc_GHCU_623_MONOMER

2. (S)-3-Hydroxybutanoyl-CoA:NAD+ oxidoreductase (MNXR2899_i), EC 1.1.1.157, 1.1.1.211, 1.1.1.35
   H(+) + NADH(2-) + acetoacetyl-CoA(4-) <=> (S)-3-hydroxybutanoyl-CoA(4-) + NAD(+)  (intracellular)
   Genes: Rta_09140 or Rta_20050 or Rta_22040

3. 2-oxoadipate dehydrogenase complex (MNXR103_i), EC 1.2.1.52, 1.2.4.2, 1.8.1.4, 2.3.1.61
   CoA + 2-oxoadipate(2-) + NAD(+) <=> NADH(2-) + CO(2) + glutaryl-CoA(5-)  (intracellular)
   Genes: Rta_18790

4. Glutaryl-CoA:(acceptor) 2,3-oxidoreductase (decarboxylating) (MNXR58248_i), EC 1.3.8.6, 1.3.99.7
   CO(2) + crotonoyl-CoA(4-) + a reduced electron-transfer flavoprotein <=> Electron-transferring flavoprotein + glutaryl-CoA(5-)  (intracellular)
   Genes: Rta_18180

5. 2-Amino-3-carboxymuconate semialdehyde carboxy-lyase (MNXR55825_i), EC 4.1.1.45
   2 H(+) + cis,cis-2-amino-3-(3-oxoprop-1-enyl)but-2-enedioate <=> CO(2) + 2-aminomuconic 6-semialdehyde  (intracellular)
   Genes: Rta_02710 or MetaCyc_GHCU_2567_MONOMER

6. 2-Aminomuconate semialdehyde:NAD+ 6-oxidoreductase (MNXR30698_i), EC 1.2.1.32
   H2O + 2-aminomuconic 6-semialdehyde + NAD(+) <=> 2 H(+) + NADH(2-) + 2-Aminomuconate  (intracellular)
   Genes: MetaCyc_GHCU_185_MONOMER

7. 2-aminomuconate aminohydrolase (MNXR56512_i), EC 3.5.99.5
   H(+) + H2O + 2-Aminomuconate <=> H(+) + NH4(+) + (3E)-2-oxohex-3-enedioate  (intracellular)

8. 3-Indoleacetonitrile aminohydrolase (MNXR3912_i), EC 3.5.5.1
   H(+) + indole-3-acetonitrile + 2 H2O <=> H(+) + NH4(+) + indole-3-acetate  (intracellular)
   Genes: Rta_37060 or MetaCyc_GHCU_1439_MONOMER

9. Indole-3-acetaldehyde:NAD+ oxidoreductase (MNXR654_i), EC 1.2.1.3
   H2O + indole-3-acetaldehyde + NAD(+) <=> 2 H(+) + NADH(2-) + indole-3-acetate  (intracellular)
   Genes: Rta_23090 or MetaCyc_GHCU_310_MONOMER

10. Indole-3-acetamide amidohydrolase (MNXR55042_i), EC 3.5.1.4
   H2O + indole-3-acetamide <=> NH4(+) + indole-3-acetate  (intracellular)
   Genes: MetaCyc_GHCU_1793_MONOMER or MetaCyc_GHCU_3009_MONOMER or MetaCyc_GHCU_3545_MONOMER

11. 5-Hydroxyindoleacetaldehyde:NAD+ oxidoreductase (MNXR275_i), EC 1.2.1.3
   2 H(+) + NADH(2-) + (5-hydroxyindol-3-yl)acetate <=> (5-hydroxyindol-3-yl)acetaldehyde + H2O + NAD(+)  (intracellular)
   Genes: Rta_23090 or MetaCyc_GHCU_310_MONOMER

12. 5-hydroxyindoleacetaldehyde:oxygen oxidoreductase (MNXR274_i), EC 1.2.3.1
   H(+) + (5-hydroxyindol-3-yl)acetate + hydrogen peroxide <=> (5-hydroxyindol-3-yl)acetaldehyde + H2O + dioxygen  (intracellular)
   Genes: Rta_23090

13. R02670 (MNXR46091_i), EC 1.11.1.21, 1.11.1.6
   2 H(+) + 2 hydrogen peroxide + 2 superoxide + Cinnavalininate <=> 2 3-hydroxyanthranilate + 4 dioxygen  (intracellular)
   Genes: Rta_06380 or Rta_20230 or Rta_33070 or Rta_35880 or Rta_04130

14. 3-Hydroxy-L-kynurenine hydrolase (MNXR2978_i), EC 3.7.1.3
   H2O + 3-hydroxy-L-kynurenine zwitterion <=> H(+) + L-alanine zwitterion + 3-hydroxyanthranilate  (intracellular)
   Genes: Rta_27920 or MetaCyc_GHCU_2866_MONOMER

15. 3-Hydroxyanthranilate:oxygen 3,4-oxidoreductase (decyclizing) (MNXR153_i), EC 1.13.11.6
   H(+) + cis,cis-2-amino-3-(3-oxoprop-1-enyl)but-2-enedioate <=> 3-hydroxyanthranilate + dioxygen  (intracellular)

16. L-tryptophan:oxygen 2,3-oxidoreductase (decyclizing) (MNXR5138_i), EC 1.13.11.11, 1.13.11.52
   dioxygen + L-tryptophan zwitterion <=> N-formyl-L-kynurenine zwitterion  (intracellular)
   Genes: Rta_27930

17. N-Formyl-L-kynurenine amidohydrolase (MNXR2258_i), EC 3.5.1.9
   H(+) + L-kynurenine zwitterion + formate <=> N-formyl-L-kynurenine zwitterion + H2O  (intracellular)
   Genes: Rta_12730 or Rta_27910

18. Formylkynurenine hydrolase (MNXR3226_i), EC 3.7.1.3
   H(+) + N-formylanthranilate + L-alanine zwitterion <=> N-formyl-L-kynurenine zwitterion + H2O  (intracellular)
   Genes: Rta_27920

19. L-Kynurenine,NADPH:oxygen oxidoreductase (3-hydroxylating) (MNXR3185_i), EC 1.14.13.9
   H2O + NADP(+) + 3-hydroxy-L-kynurenine zwitterion <=> H(+) + L-kynurenine zwitterion + dioxygen + NADPH  (intracellular)

20. L-Kynurenine hydrolase (MNXR3184_i), EC 3.7.1.3
   H2O + L-kynurenine zwitterion <=> H(+) + anthranilate + L-alanine zwitterion  (intracellular)
   Genes: Rta_27920 or MetaCyc_GHCU_2866_MONOMER

21. N-Formylanthranilate amidohydrolase (MNXR9861_i), EC 3.5.1.9
   H2O + N-formylanthranilate <=> H(+) + anthranilate + formate  (intracellular)
   Genes: Rta_12730 or Rta_27910

22. Aryl-formylamine amidohydrolase (MNXR9863_i), EC 3.5.1.9
   H2O + 5-hydroxy-N-formylkynurenine <=> H(+) + 5-hydroxy-L-kynurenine + formate  (intracellular)
   Genes: Rta_12730 or Rta_27910

23. L-tryptophan:oxygen 2-oxidoreductase (decarboxylating) (MNXR7538_i), EC 1.13.12.3
   dioxygen + L-tryptophan zwitterion <=> CO(2) + H2O + indole-3-acetamide  (intracellular)

24. Indole-3-acetamide hydro-lyase (MNXR15529_i), EC 4.2.1.84
   indole-3-acetamide <=> indole-3-acetonitrile + H2O  (intracellular)

25. Acetyl-CoA:acetyl-CoA C-acetyltransferase (MNXR341_i), EC 2.3.1.16, 2.3.1.9
   CoA + acetoacetyl-CoA(4-) <=> 2 acetyl-CoA(4-)  (intracellular)
   Genes: Rta_05680 or Rta_18100 or Rta_20040

26. R04293 (MNXR4558_i)
   H2O + quinolinate(2-) <=> cis,cis-2-amino-3-(3-oxoprop-1-enyl)but-2-enedioate  (intracellular)

27. indole-3-ethanol:NADP+ oxidoreductase (MNXR6875_i), EC 1.1.1.-, 1.1.1.191, 1.1.1.2
   H(+) + indole-3-acetaldehyde + NADPH <=> tryptophol + NADP(+)  (intracellular)
   Genes: MetaCyc_GHCU_2045_MONOMER or MetaCyc_GHCU_3859_MONOMER